Streptomycin biosynthesis in an organism or community that the file does not name
Subsystem of metabat1.59 (gzampieri/syntrophy), a genome-scale metabolic model of an organism or community that the file does not name. It holds 9 reactions and 9 genes.
The model file names no subsystems; reactions are grouped by the subsystem or pathway that their identifiers have in BiGG, VMH, KEGG or MetaCyc, so a group may be only a fragment of its pathway.

1. dTTP:alpha-D-glucose-1-phosphate thymidylyltransferase (rxn01675_c0), EC 2.7.7.24
   Glucose-1-phosphate + TTP <-> PPi + dTDPglucose  (cytosol)
   Genes: metabat1_59__contig889_582

2. dTDPglucose 4,6-hydro-lyase (rxn01997_c0), EC 4.2.1.46
   dTDPglucose -> H2O + dTDP-4-oxo-6-deoxy-D-glucose  (cytosol)
   Genes: metabat1_59__contig889_1775 or metabat1_59__contig889_1782

3. dTDP-4-dehydro-6-deoxy-D-glucose 3,5-epimerase (rxn02000_c0), EC 5.1.3.13
   dTDP-4-oxo-6-deoxy-D-glucose <-> dTDP-4-oxo-L-rhamnose  (cytosol)
   Genes: metabat1_59__contig889_390

4. dTDP-6-deoxy-L-mannose:NADP+ 4-oxidoreductase (rxn02003_c0), EC 1.1.1.133
   NADP + dTDP-rhamnose <-> H+ + NADPH + dTDP-4-oxo-L-rhamnose  (cytosol)
   Genes: metabat1_59__contig889_388

5. 1D-myo-inositol-3-phosphate lyase (isomerizing) (rxn05072_c0), EC 5.5.1.4
   D-glucose-6-phosphate <-> Inositol 3-phosphate  (cytosol)
   Genes: metabat1_59__contig889_1058

6. 1D-myo-Inositol 3-phosphate phosphohydrolase (rxn00883_c0), EC 3.1.3.25
   H2O + Inositol 3-phosphate -> Phosphate + L-Inositol  (cytosol)
   Genes: metabat1_59__contig889_1285

7. 1D-myo-inositol-3-phosphate lyase (isomerizing) (rxn15668_c0), EC 5.5.1.4
   6-O-phosphonato-alpha-D-glucopyranose <-> Inositol 3-phosphate  (cytosol)
   Genes: metabat1_59__contig889_1058

8. 1D-myo-inositol-3-phosphate lyase (isomerizing) (rxn15669_c0), EC 5.5.1.4
   beta-D-Glucose 6-phosphate <-> Inositol 3-phosphate  (cytosol)
   Genes: metabat1_59__contig889_1058

9. alpha-D-glucose 1,6-phosphomutase (rxn12204_c0), EC 5.4.2.2, 2.7.5.1
   Glucose-1-phosphate <-> beta-D-Glucose 6-phosphate  (cytosol)
   Genes: metabat1_59__contig889_581 or metabat1_59__contig889_587

Genes: metabat1_59__contig889_1285, metabat1_59__contig889_582, metabat1_59__contig889_1775, metabat1_59__contig889_1782, metabat1_59__contig889_390, metabat1_59__contig889_388, metabat1_59__contig889_1058, metabat1_59__contig889_581, metabat1_59__contig889_587